Cardiolipin Biosynthesis CL(18:2(9Z,12Z)/18:0/20:4(5Z,8Z,11Z,14Z)/16:0) (SMP0657221)

Organism: Rattus norvegicus
Category: Metabolite Pathway / Metabolic
Propagated by homology from SMP0217320

Description:
Cardiolipin (CL) is an important component of the inner mitochondrial membrane where it constitutes about 20% of the total lipid composition. It is essential for the optimal function of numerous enzymes that are involved in mitochondrial energy metabolism (Wikipedia). Cardiolipin biosynthesis occurs mainly in the mitochondria, but there also exists an alternative synthesis route for CDP-diacylglycerol that takes place in the endoplasmic reticulum. This second route may supplement this pathway. All membrane-localized enzymes are coloured dark green in the image. First, dihydroxyacetone phosphate (or glycerone phosphate) from glycolysis is used by the cytosolic enzyme glycerol-3-phosphate dehydrogenase [NAD(+)] to synthesize sn-glycerol 3-phosphate. Second, the mitochondrial outer membrane enzyme glycerol-3-phosphate acyltransferase esterifies an acyl-group to the sn-1 position of sn-glycerol 3-phosphate to form 1-acyl-sn-glycerol 3-phosphate (lysophosphatidic acid or LPA). Third, the enzyme 1-acyl-sn-glycerol-3-phosphate acyltransferase converts LPA into phosphatidic acid (PA or 1,2-diacyl-sn-glycerol 3-phosphate) by esterifying an acyl-group to the sn-2 position of the glycerol backbone. PA is then transferred to the inner mitochondrial membrane to continue cardiolipin synthesis. Fourth, magnesium-dependent phosphatidate cytidylyltransferase catalyzes the conversion of PA into CDP-diacylglycerol. Fifth, CDP-diacylglycerol--glycerol-3-phosphate 3-phosphatidyltransferase synthesizes phosphatidylglycerophosphate (PGP). Sixth, phosphatidylglycerophosphatase and protein-tyrosine phosphatase dephosphorylates PGP to form phosphatidylglycerol (PG). Last, cardiolipin synthase catalyzes the synthesis of cardiolipin by transferring a phosphatidyl group from a second CDP-diacylglycerol to PG. It requires a divalent metal cation cofactor.

References:
PMID 15057822, PMID 22673903, PMID 15489334, PMID 15632090